One subsystem of irreversible_cochliobolus_maize_leaf_community (niazchebuet/mazie_CH), a genome-scale metabolic model of an organism or community that the file does not name: 244 reactions and 90 genes (part 2 of 4).
The model file names no subsystems; reactions are grouped by the subsystem or pathway that their identifiers have in BiGG, VMH, KEGG or MetaCyc, so a group may be only a fragment of its pathway.

67. dTTP uridine 5'-phosphotransferase
   UMP + dTDP → Uridine + dTTP  (q)
   Genes: GRMZM2G034143

68. Uridine phosphate alpha-D-ribosyltransferase
   Orthophosphate + Uridine → Uracil + Alpha-D-Ribose 1-Phosphate  (q)

69. 5,6-Dihydrouracil NADP+ oxidoreductase
   H+ + NADPH + Uracil → 5,6-Dihydrouracil + NADP  (q)
   Genes: GRMZM2G181505

70. 5,6-Dihydrouracil amidohydrolase
   H2O + 5,6-Dihydrouracil → 3-Ureido-Propionate  (q)
   Genes: GRMZM2G020002

71. N-Carbamoyl-beta-alanine amidohydrolase
   3-Ureido-Propionate + H2O → CO2 + Ammonia + B-Alanine  (q)
   Genes: GRMZM2G077673

72. ATP uridine 5'-phosphotransferase (fwd)
   ATP + Uridine → ADP + UMP  (q)
   Genes: GRMZM2G034143

73. dUTP uridine 5'-phosphotransferase
   dUDP + UMP → dUTP + Uridine  (q)
   Genes: GRMZM2G034143

74. ATP uridine 5'-phosphotransferase (rev)
   ADP + UMP → ATP + Uridine  (q)
   Genes: GRMZM2G034143

75. ATP dCMP phosphotransferase (fwd)
   ATP + dCMP → ADP + dCDP  (q)
   Genes: GRMZM2G067453 or GRMZM2G079944 or GRMZM5G801436 or GRMZM2G079944 or GRMZM2G149281 or GRMZM5G801436 or GRMZM2G149281

76. ATP dCDP phosphotransferase
   ATP + dCDP → ADP + dCTP  (q)
   Genes: GRMZM2G095302 or GRMZM2G050994 or GRMZM2G095302 or GRMZM2G163679 or GRMZM2G095302 or GRMZM2G023191 or GRMZM2G095302 or GRMZM2G142967 or GRMZM2G095302 or GRMZM2G029926 or GRMZM2G095302 or GRMZM2G179854 or GRMZM2G095302 or GRMZM2G097084 or GRMZM2G095302 or GRMZM2G165083 or GRMZM2G095302 or GRMZM2G013478 or GRMZM2G095302 or GRMZM2G107616 or GRMZM2G095302 or GRMZM2G125893 or GRMZM2G095302 or ndk1 or GRMZM2G095302 or GRMZM5G833747 or GRMZM2G095302 or GRMZM2G060464 or GRMZM2G095302 or GRMZM2G106099 or GRMZM2G095302 or GRMZM2G001524 or GRMZM2G095302 or GRMZM2G178576 or GRMZM2G050994 or GRMZM2G163679 or GRMZM2G050994 or GRMZM2G023191 or GRMZM2G050994 or GRMZM2G142967 or GRMZM2G050994 or GRMZM2G029926 or GRMZM2G050994 or GRMZM2G179854 or GRMZM2G050994 or GRMZM2G097084 or GRMZM2G050994 or GRMZM2G165083 or GRMZM2G050994 or GRMZM2G013478 or GRMZM2G050994 or GRMZM2G107616 or GRMZM2G050994 or GRMZM2G125893 or GRMZM2G050994 or ndk1 or GRMZM2G050994 or GRMZM5G833747 or GRMZM2G050994 or GRMZM2G060464 or GRMZM2G050994 or GRMZM2G106099 or GRMZM2G050994 or GRMZM2G001524 or GRMZM2G050994 or GRMZM2G178576 or GRMZM2G163679 or GRMZM2G023191 or GRMZM2G163679 or GRMZM2G142967 or GRMZM2G163679 or GRMZM2G029926 or GRMZM2G163679 or GRMZM2G179854 or GRMZM2G163679 or GRMZM2G097084 or GRMZM2G163679 or GRMZM2G165083 or GRMZM2G163679 or GRMZM2G013478 or GRMZM2G163679 or GRMZM2G107616 or GRMZM2G163679 or GRMZM2G125893 or GRMZM2G163679 or ndk1 or GRMZM2G163679 or GRMZM5G833747 or GRMZM2G163679 or GRMZM2G060464 or GRMZM2G163679 or GRMZM2G106099 or GRMZM2G163679 or GRMZM2G001524 or GRMZM2G163679 or GRMZM2G178576 or GRMZM2G023191 or GRMZM2G142967 or GRMZM2G023191 or GRMZM2G029926 or GRMZM2G023191 or GRMZM2G179854 or GRMZM2G023191 or GRMZM2G097084 or GRMZM2G023191 or GRMZM2G165083 or GRMZM2G023191 or GRMZM2G013478 or GRMZM2G023191 or GRMZM2G107616 or GRMZM2G023191 or GRMZM2G125893 or GRMZM2G023191 or ndk1 or GRMZM2G023191 or GRMZM5G833747 or GRMZM2G023191 or GRMZM2G060464 or GRMZM2G023191 or GRMZM2G106099 or GRMZM2G023191 or GRMZM2G001524 or GRMZM2G023191 or GRMZM2G178576 or GRMZM2G142967 or GRMZM2G029926 or GRMZM2G142967 or GRMZM2G179854 or GRMZM2G142967 or GRMZM2G097084 or GRMZM2G142967 or GRMZM2G165083 or GRMZM2G142967 or GRMZM2G013478 or GRMZM2G142967 or GRMZM2G107616 or GRMZM2G142967 or GRMZM2G125893 or GRMZM2G142967 or ndk1 or GRMZM2G142967 or GRMZM5G833747 or GRMZM2G142967 or GRMZM2G060464 or GRMZM2G142967 or GRMZM2G106099 or GRMZM2G142967 or GRMZM2G001524 or GRMZM2G142967 or GRMZM2G178576 or GRMZM2G029926 or GRMZM2G179854 or GRMZM2G029926 or GRMZM2G097084 or GRMZM2G029926 or GRMZM2G165083 or GRMZM2G029926 or GRMZM2G013478 or GRMZM2G029926 or GRMZM2G107616 or GRMZM2G029926 or GRMZM2G125893 or GRMZM2G029926 or ndk1 or GRMZM2G029926 or GRMZM5G833747 or GRMZM2G029926 or GRMZM2G060464 or GRMZM2G029926 or GRMZM2G106099 or GRMZM2G029926 or GRMZM2G001524 or GRMZM2G029926 or GRMZM2G178576 or GRMZM2G179854 or GRMZM2G097084 or GRMZM2G179854 or GRMZM2G165083 or GRMZM2G179854 or GRMZM2G013478 or GRMZM2G179854 or GRMZM2G107616 or GRMZM2G179854 or GRMZM2G125893 or GRMZM2G179854 or ndk1 or GRMZM2G179854 or GRMZM5G833747 or GRMZM2G179854 or GRMZM2G060464 or GRMZM2G179854 or GRMZM2G106099 or GRMZM2G179854 or GRMZM2G001524 or GRMZM2G179854 or GRMZM2G178576 or GRMZM2G097084 or GRMZM2G165083 or GRMZM2G097084 or GRMZM2G013478 or GRMZM2G097084 or GRMZM2G107616 or GRMZM2G097084 or GRMZM2G125893 or GRMZM2G097084 or ndk1 or GRMZM2G097084 or GRMZM5G833747 or GRMZM2G097084 or GRMZM2G060464 or GRMZM2G097084 or GRMZM2G106099 or GRMZM2G097084 or GRMZM2G001524 or GRMZM2G097084 or GRMZM2G178576 or GRMZM2G165083 or GRMZM2G013478 or GRMZM2G165083 or GRMZM2G107616 or GRMZM2G165083 or GRMZM2G125893 or GRMZM2G165083 or ndk1 or GRMZM2G165083 or GRMZM5G833747 or GRMZM2G165083 or GRMZM2G060464 or GRMZM2G165083 or GRMZM2G106099 or GRMZM2G165083 or GRMZM2G001524 or GRMZM2G165083 or GRMZM2G178576 or GRMZM2G013478 or GRMZM2G107616 or GRMZM2G013478 or GRMZM2G125893 or GRMZM2G013478 or ndk1 or GRMZM2G013478 or GRMZM5G833747 or GRMZM2G013478 or GRMZM2G060464 or GRMZM2G013478 or GRMZM2G106099 or GRMZM2G013478 or GRMZM2G001524 or GRMZM2G013478 or GRMZM2G178576 or GRMZM2G107616 or GRMZM2G125893 or GRMZM2G107616 or ndk1 or GRMZM2G107616 or GRMZM5G833747 or GRMZM2G107616 or GRMZM2G060464 or GRMZM2G107616 or GRMZM2G106099 or GRMZM2G107616 or GRMZM2G001524 or GRMZM2G107616 or GRMZM2G178576 or GRMZM2G125893 or ndk1 or GRMZM2G125893 or GRMZM5G833747 or GRMZM2G125893 or GRMZM2G060464 or GRMZM2G125893 or GRMZM2G106099 or GRMZM2G125893 or GRMZM2G001524 or GRMZM2G125893 or GRMZM2G178576 or ndk1 or GRMZM5G833747 or ndk1 or GRMZM2G060464 or ndk1 or GRMZM2G106099 or ndk1 or GRMZM2G001524 or ndk1 or GRMZM2G178576 or GRMZM5G833747 or GRMZM2G060464 or GRMZM5G833747 or GRMZM2G106099 or GRMZM5G833747 or GRMZM2G001524 or GRMZM5G833747 or GRMZM2G178576 or GRMZM2G060464 or GRMZM2G106099 or GRMZM2G060464 or GRMZM2G001524 or GRMZM2G060464 or GRMZM2G178576 or GRMZM2G106099 or GRMZM2G001524 or GRMZM2G106099 or GRMZM2G178576 or GRMZM2G001524 or GRMZM2G178576 or GRMZM2G013478

77. dCTP aminohydrolase
   H2O + dCTP → Ammonia + dUTP  (q)

78. ATP dCMP phosphotransferase (rev)
   ADP + dCDP → ATP + dCMP  (q)
   Genes: GRMZM2G067453 or GRMZM2G079944 or GRMZM5G801436 or GRMZM2G079944 or GRMZM2G149281 or GRMZM5G801436 or GRMZM2G149281

79. ATP CMP phosphotransferase (rev)
   ADP + CDP → ATP + CMP  (q)
   Genes: GRMZM2G067453 or GRMZM2G079944 or GRMZM5G801436 or GRMZM2G079944 or GRMZM2G149281 or GRMZM5G801436 or GRMZM2G149281

80. ATP CDP phosphotransferase (fwd)
   ATP + CDP → ADP + CTP  (q)
   Genes: GRMZM2G095302 or GRMZM2G050994 or GRMZM2G095302 or GRMZM2G163679 or GRMZM2G095302 or GRMZM2G023191 or GRMZM2G095302 or GRMZM2G142967 or GRMZM2G095302 or GRMZM2G029926 or GRMZM2G095302 or GRMZM2G179854 or GRMZM2G095302 or GRMZM2G097084 or GRMZM2G095302 or GRMZM2G165083 or GRMZM2G095302 or GRMZM2G013478 or GRMZM2G095302 or GRMZM2G107616 or GRMZM2G095302 or GRMZM2G125893 or GRMZM2G095302 or ndk1 or GRMZM2G095302 or GRMZM5G833747 or GRMZM2G095302 or GRMZM2G060464 or GRMZM2G095302 or GRMZM2G106099 or GRMZM2G095302 or GRMZM2G001524 or GRMZM2G095302 or GRMZM2G178576 or GRMZM2G050994 or GRMZM2G163679 or GRMZM2G050994 or GRMZM2G023191 or GRMZM2G050994 or GRMZM2G142967 or GRMZM2G050994 or GRMZM2G029926 or GRMZM2G050994 or GRMZM2G179854 or GRMZM2G050994 or GRMZM2G097084 or GRMZM2G050994 or GRMZM2G165083 or GRMZM2G050994 or GRMZM2G013478 or GRMZM2G050994 or GRMZM2G107616 or GRMZM2G050994 or GRMZM2G125893 or GRMZM2G050994 or ndk1 or GRMZM2G050994 or GRMZM5G833747 or GRMZM2G050994 or GRMZM2G060464 or GRMZM2G050994 or GRMZM2G106099 or GRMZM2G050994 or GRMZM2G001524 or GRMZM2G050994 or GRMZM2G178576 or GRMZM2G163679 or GRMZM2G023191 or GRMZM2G163679 or GRMZM2G142967 or GRMZM2G163679 or GRMZM2G029926 or GRMZM2G163679 or GRMZM2G179854 or GRMZM2G163679 or GRMZM2G097084 or GRMZM2G163679 or GRMZM2G165083 or GRMZM2G163679 or GRMZM2G013478 or GRMZM2G163679 or GRMZM2G107616 or GRMZM2G163679 or GRMZM2G125893 or GRMZM2G163679 or ndk1 or GRMZM2G163679 or GRMZM5G833747 or GRMZM2G163679 or GRMZM2G060464 or GRMZM2G163679 or GRMZM2G106099 or GRMZM2G163679 or GRMZM2G001524 or GRMZM2G163679 or GRMZM2G178576 or GRMZM2G023191 or GRMZM2G142967 or GRMZM2G023191 or GRMZM2G029926 or GRMZM2G023191 or GRMZM2G179854 or GRMZM2G023191 or GRMZM2G097084 or GRMZM2G023191 or GRMZM2G165083 or GRMZM2G023191 or GRMZM2G013478 or GRMZM2G023191 or GRMZM2G107616 or GRMZM2G023191 or GRMZM2G125893 or GRMZM2G023191 or ndk1 or GRMZM2G023191 or GRMZM5G833747 or GRMZM2G023191 or GRMZM2G060464 or GRMZM2G023191 or GRMZM2G106099 or GRMZM2G023191 or GRMZM2G001524 or GRMZM2G023191 or GRMZM2G178576 or GRMZM2G142967 or GRMZM2G029926 or GRMZM2G142967 or GRMZM2G179854 or GRMZM2G142967 or GRMZM2G097084 or GRMZM2G142967 or GRMZM2G165083 or GRMZM2G142967 or GRMZM2G013478 or GRMZM2G142967 or GRMZM2G107616 or GRMZM2G142967 or GRMZM2G125893 or GRMZM2G142967 or ndk1 or GRMZM2G142967 or GRMZM5G833747 or GRMZM2G142967 or GRMZM2G060464 or GRMZM2G142967 or GRMZM2G106099 or GRMZM2G142967 or GRMZM2G001524 or GRMZM2G142967 or GRMZM2G178576 or GRMZM2G029926 or GRMZM2G179854 or GRMZM2G029926 or GRMZM2G097084 or GRMZM2G029926 or GRMZM2G165083 or GRMZM2G029926 or GRMZM2G013478 or GRMZM2G029926 or GRMZM2G107616 or GRMZM2G029926 or GRMZM2G125893 or GRMZM2G029926 or ndk1 or GRMZM2G029926 or GRMZM5G833747 or GRMZM2G029926 or GRMZM2G060464 or GRMZM2G029926 or GRMZM2G106099 or GRMZM2G029926 or GRMZM2G001524 or GRMZM2G029926 or GRMZM2G178576 or GRMZM2G179854 or GRMZM2G097084 or GRMZM2G179854 or GRMZM2G165083 or GRMZM2G179854 or GRMZM2G013478 or GRMZM2G179854 or GRMZM2G107616 or GRMZM2G179854 or GRMZM2G125893 or GRMZM2G179854 or ndk1 or GRMZM2G179854 or GRMZM5G833747 or GRMZM2G179854 or GRMZM2G060464 or GRMZM2G179854 or GRMZM2G106099 or GRMZM2G179854 or GRMZM2G001524 or GRMZM2G179854 or GRMZM2G178576 or GRMZM2G097084 or GRMZM2G165083 or GRMZM2G097084 or GRMZM2G013478 or GRMZM2G097084 or GRMZM2G107616 or GRMZM2G097084 or GRMZM2G125893 or GRMZM2G097084 or ndk1 or GRMZM2G097084 or GRMZM5G833747 or GRMZM2G097084 or GRMZM2G060464 or GRMZM2G097084 or GRMZM2G106099 or GRMZM2G097084 or GRMZM2G001524 or GRMZM2G097084 or GRMZM2G178576 or GRMZM2G165083 or GRMZM2G013478 or GRMZM2G165083 or GRMZM2G107616 or GRMZM2G165083 or GRMZM2G125893 or GRMZM2G165083 or ndk1 or GRMZM2G165083 or GRMZM5G833747 or GRMZM2G165083 or GRMZM2G060464 or GRMZM2G165083 or GRMZM2G106099 or GRMZM2G165083 or GRMZM2G001524 or GRMZM2G165083 or GRMZM2G178576 or GRMZM2G013478 or GRMZM2G107616 or GRMZM2G013478 or GRMZM2G125893 or GRMZM2G013478 or ndk1 or GRMZM2G013478 or GRMZM5G833747 or GRMZM2G013478 or GRMZM2G060464 or GRMZM2G013478 or GRMZM2G106099 or GRMZM2G013478 or GRMZM2G001524 or GRMZM2G013478 or GRMZM2G178576 or GRMZM2G107616 or GRMZM2G125893 or GRMZM2G107616 or ndk1 or GRMZM2G107616 or GRMZM5G833747 or GRMZM2G107616 or GRMZM2G060464 or GRMZM2G107616 or GRMZM2G106099 or GRMZM2G107616 or GRMZM2G001524 or GRMZM2G107616 or GRMZM2G178576 or GRMZM2G125893 or ndk1 or GRMZM2G125893 or GRMZM5G833747 or GRMZM2G125893 or GRMZM2G060464 or GRMZM2G125893 or GRMZM2G106099 or GRMZM2G125893 or GRMZM2G001524 or GRMZM2G125893 or GRMZM2G178576 or ndk1 or GRMZM5G833747 or ndk1 or GRMZM2G060464 or ndk1 or GRMZM2G106099 or ndk1 or GRMZM2G001524 or ndk1 or GRMZM2G178576 or GRMZM5G833747 or GRMZM2G060464 or GRMZM5G833747 or GRMZM2G106099 or GRMZM5G833747 or GRMZM2G001524 or GRMZM5G833747 or GRMZM2G178576 or GRMZM2G060464 or GRMZM2G106099 or GRMZM2G060464 or GRMZM2G001524 or GRMZM2G060464 or GRMZM2G178576 or GRMZM2G106099 or GRMZM2G001524 or GRMZM2G106099 or GRMZM2G178576 or GRMZM2G001524 or GRMZM2G178576 or GRMZM2G013478

81. Uridine triphosphate pyrophosphohydrolase
   H2O + UTP → Diphosphate + UMP  (q)
   Genes: GRMZM2G020295

82. ATP UDP phosphotransferase
   UDP + ATP → ADP + UTP  (compartment p)
   Genes: GRMZM2G095302 or GRMZM2G050994 or GRMZM2G095302 or GRMZM2G163679 or GRMZM2G095302 or GRMZM2G023191 or GRMZM2G095302 or GRMZM2G142967 or GRMZM2G095302 or GRMZM2G029926 or GRMZM2G095302 or GRMZM2G179854 or GRMZM2G095302 or GRMZM2G097084 or GRMZM2G095302 or GRMZM2G165083 or GRMZM2G095302 or GRMZM2G013478 or GRMZM2G095302 or GRMZM2G107616 or GRMZM2G095302 or GRMZM2G125893 or GRMZM2G095302 or ndk1 or GRMZM2G095302 or GRMZM5G833747 or GRMZM2G095302 or GRMZM2G060464 or GRMZM2G095302 or GRMZM2G106099 or GRMZM2G095302 or GRMZM2G001524 or GRMZM2G095302 or GRMZM2G178576 or GRMZM2G050994 or GRMZM2G163679 or GRMZM2G050994 or GRMZM2G023191 or GRMZM2G050994 or GRMZM2G142967 or GRMZM2G050994 or GRMZM2G029926 or GRMZM2G050994 or GRMZM2G179854 or GRMZM2G050994 or GRMZM2G097084 or GRMZM2G050994 or GRMZM2G165083 or GRMZM2G050994 or GRMZM2G013478 or GRMZM2G050994 or GRMZM2G107616 or GRMZM2G050994 or GRMZM2G125893 or GRMZM2G050994 or ndk1 or GRMZM2G050994 or GRMZM5G833747 or GRMZM2G050994 or GRMZM2G060464 or GRMZM2G050994 or GRMZM2G106099 or GRMZM2G050994 or GRMZM2G001524 or GRMZM2G050994 or GRMZM2G178576 or GRMZM2G163679 or GRMZM2G023191 or GRMZM2G163679 or GRMZM2G142967 or GRMZM2G163679 or GRMZM2G029926 or GRMZM2G163679 or GRMZM2G179854 or GRMZM2G163679 or GRMZM2G097084 or GRMZM2G163679 or GRMZM2G165083 or GRMZM2G163679 or GRMZM2G013478 or GRMZM2G163679 or GRMZM2G107616 or GRMZM2G163679 or GRMZM2G125893 or GRMZM2G163679 or ndk1 or GRMZM2G163679 or GRMZM5G833747 or GRMZM2G163679 or GRMZM2G060464 or GRMZM2G163679 or GRMZM2G106099 or GRMZM2G163679 or GRMZM2G001524 or GRMZM2G163679 or GRMZM2G178576 or GRMZM2G023191 or GRMZM2G142967 or GRMZM2G023191 or GRMZM2G029926 or GRMZM2G023191 or GRMZM2G179854 or GRMZM2G023191 or GRMZM2G097084 or GRMZM2G023191 or GRMZM2G165083 or GRMZM2G023191 or GRMZM2G013478 or GRMZM2G023191 or GRMZM2G107616 or GRMZM2G023191 or GRMZM2G125893 or GRMZM2G023191 or ndk1 or GRMZM2G023191 or GRMZM5G833747 or GRMZM2G023191 or GRMZM2G060464 or GRMZM2G023191 or GRMZM2G106099 or GRMZM2G023191 or GRMZM2G001524 or GRMZM2G023191 or GRMZM2G178576 or GRMZM2G142967 or GRMZM2G029926 or GRMZM2G142967 or GRMZM2G179854 or GRMZM2G142967 or GRMZM2G097084 or GRMZM2G142967 or GRMZM2G165083 or GRMZM2G142967 or GRMZM2G013478 or GRMZM2G142967 or GRMZM2G107616 or GRMZM2G142967 or GRMZM2G125893 or GRMZM2G142967 or ndk1 or GRMZM2G142967 or GRMZM5G833747 or GRMZM2G142967 or GRMZM2G060464 or GRMZM2G142967 or GRMZM2G106099 or GRMZM2G142967 or GRMZM2G001524 or GRMZM2G142967 or GRMZM2G178576 or GRMZM2G029926 or GRMZM2G179854 or GRMZM2G029926 or GRMZM2G097084 or GRMZM2G029926 or GRMZM2G165083 or GRMZM2G029926 or GRMZM2G013478 or GRMZM2G029926 or GRMZM2G107616 or GRMZM2G029926 or GRMZM2G125893 or GRMZM2G029926 or ndk1 or GRMZM2G029926 or GRMZM5G833747 or GRMZM2G029926 or GRMZM2G060464 or GRMZM2G029926 or GRMZM2G106099 or GRMZM2G029926 or GRMZM2G001524 or GRMZM2G029926 or GRMZM2G178576 or GRMZM2G179854 or GRMZM2G097084 or GRMZM2G179854 or GRMZM2G165083 or GRMZM2G179854 or GRMZM2G013478 or GRMZM2G179854 or GRMZM2G107616 or GRMZM2G179854 or GRMZM2G125893 or GRMZM2G179854 or ndk1 or GRMZM2G179854 or GRMZM5G833747 or GRMZM2G179854 or GRMZM2G060464 or GRMZM2G179854 or GRMZM2G106099 or GRMZM2G179854 or GRMZM2G001524 or GRMZM2G179854 or GRMZM2G178576 or GRMZM2G097084 or GRMZM2G165083 or GRMZM2G097084 or GRMZM2G013478 or GRMZM2G097084 or GRMZM2G107616 or GRMZM2G097084 or GRMZM2G125893 or GRMZM2G097084 or ndk1 or GRMZM2G097084 or GRMZM5G833747 or GRMZM2G097084 or GRMZM2G060464 or GRMZM2G097084 or GRMZM2G106099 or GRMZM2G097084 or GRMZM2G001524 or GRMZM2G097084 or GRMZM2G178576 or GRMZM2G165083 or GRMZM2G013478 or GRMZM2G165083 or GRMZM2G107616 or GRMZM2G165083 or GRMZM2G125893 or GRMZM2G165083 or ndk1 or GRMZM2G165083 or GRMZM5G833747 or GRMZM2G165083 or GRMZM2G060464 or GRMZM2G165083 or GRMZM2G106099 or GRMZM2G165083 or GRMZM2G001524 or GRMZM2G165083 or GRMZM2G178576 or GRMZM2G013478 or GRMZM2G107616 or GRMZM2G013478 or GRMZM2G125893 or GRMZM2G013478 or ndk1 or GRMZM2G013478 or GRMZM5G833747 or GRMZM2G013478 or GRMZM2G060464 or GRMZM2G013478 or GRMZM2G106099 or GRMZM2G013478 or GRMZM2G001524 or GRMZM2G013478 or GRMZM2G178576 or GRMZM2G107616 or GRMZM2G125893 or GRMZM2G107616 or ndk1 or GRMZM2G107616 or GRMZM5G833747 or GRMZM2G107616 or GRMZM2G060464 or GRMZM2G107616 or GRMZM2G106099 or GRMZM2G107616 or GRMZM2G001524 or GRMZM2G107616 or GRMZM2G178576 or GRMZM2G125893 or ndk1 or GRMZM2G125893 or GRMZM5G833747 or GRMZM2G125893 or GRMZM2G060464 or GRMZM2G125893 or GRMZM2G106099 or GRMZM2G125893 or GRMZM2G001524 or GRMZM2G125893 or GRMZM2G178576 or ndk1 or GRMZM5G833747 or ndk1 or GRMZM2G060464 or ndk1 or GRMZM2G106099 or ndk1 or GRMZM2G001524 or ndk1 or GRMZM2G178576 or GRMZM5G833747 or GRMZM2G060464 or GRMZM5G833747 or GRMZM2G106099 or GRMZM5G833747 or GRMZM2G001524 or GRMZM5G833747 or GRMZM2G178576 or GRMZM2G060464 or GRMZM2G106099 or GRMZM2G060464 or GRMZM2G001524 or GRMZM2G060464 or GRMZM2G178576 or GRMZM2G106099 or GRMZM2G001524 or GRMZM2G106099 or GRMZM2G178576 or GRMZM2G001524 or GRMZM2G178576 or GRMZM2G013478

83. UTP L-glutamine amido-ligase (ADP-forming)
   H2O + ATP + Gln + UTP → Orthophosphate + ADP + Glt + CTP  (compartment p)
   Genes: GRMZM2G153058

84. ATP CDP phosphotransferase (rev)
   CTP + ADP → ATP + CDP  (compartment p)
   Genes: GRMZM2G095302 or GRMZM2G050994 or GRMZM2G095302 or GRMZM2G163679 or GRMZM2G095302 or GRMZM2G023191 or GRMZM2G095302 or GRMZM2G142967 or GRMZM2G095302 or GRMZM2G029926 or GRMZM2G095302 or GRMZM2G179854 or GRMZM2G095302 or GRMZM2G097084 or GRMZM2G095302 or GRMZM2G165083 or GRMZM2G095302 or GRMZM2G013478 or GRMZM2G095302 or GRMZM2G107616 or GRMZM2G095302 or GRMZM2G125893 or GRMZM2G095302 or ndk1 or GRMZM2G095302 or GRMZM5G833747 or GRMZM2G095302 or GRMZM2G060464 or GRMZM2G095302 or GRMZM2G106099 or GRMZM2G095302 or GRMZM2G001524 or GRMZM2G095302 or GRMZM2G178576 or GRMZM2G050994 or GRMZM2G163679 or GRMZM2G050994 or GRMZM2G023191 or GRMZM2G050994 or GRMZM2G142967 or GRMZM2G050994 or GRMZM2G029926 or GRMZM2G050994 or GRMZM2G179854 or GRMZM2G050994 or GRMZM2G097084 or GRMZM2G050994 or GRMZM2G165083 or GRMZM2G050994 or GRMZM2G013478 or GRMZM2G050994 or GRMZM2G107616 or GRMZM2G050994 or GRMZM2G125893 or GRMZM2G050994 or ndk1 or GRMZM2G050994 or GRMZM5G833747 or GRMZM2G050994 or GRMZM2G060464 or GRMZM2G050994 or GRMZM2G106099 or GRMZM2G050994 or GRMZM2G001524 or GRMZM2G050994 or GRMZM2G178576 or GRMZM2G163679 or GRMZM2G023191 or GRMZM2G163679 or GRMZM2G142967 or GRMZM2G163679 or GRMZM2G029926 or GRMZM2G163679 or GRMZM2G179854 or GRMZM2G163679 or GRMZM2G097084 or GRMZM2G163679 or GRMZM2G165083 or GRMZM2G163679 or GRMZM2G013478 or GRMZM2G163679 or GRMZM2G107616 or GRMZM2G163679 or GRMZM2G125893 or GRMZM2G163679 or ndk1 or GRMZM2G163679 or GRMZM5G833747 or GRMZM2G163679 or GRMZM2G060464 or GRMZM2G163679 or GRMZM2G106099 or GRMZM2G163679 or GRMZM2G001524 or GRMZM2G163679 or GRMZM2G178576 or GRMZM2G023191 or GRMZM2G142967 or GRMZM2G023191 or GRMZM2G029926 or GRMZM2G023191 or GRMZM2G179854 or GRMZM2G023191 or GRMZM2G097084 or GRMZM2G023191 or GRMZM2G165083 or GRMZM2G023191 or GRMZM2G013478 or GRMZM2G023191 or GRMZM2G107616 or GRMZM2G023191 or GRMZM2G125893 or GRMZM2G023191 or ndk1 or GRMZM2G023191 or GRMZM5G833747 or GRMZM2G023191 or GRMZM2G060464 or GRMZM2G023191 or GRMZM2G106099 or GRMZM2G023191 or GRMZM2G001524 or GRMZM2G023191 or GRMZM2G178576 or GRMZM2G142967 or GRMZM2G029926 or GRMZM2G142967 or GRMZM2G179854 or GRMZM2G142967 or GRMZM2G097084 or GRMZM2G142967 or GRMZM2G165083 or GRMZM2G142967 or GRMZM2G013478 or GRMZM2G142967 or GRMZM2G107616 or GRMZM2G142967 or GRMZM2G125893 or GRMZM2G142967 or ndk1 or GRMZM2G142967 or GRMZM5G833747 or GRMZM2G142967 or GRMZM2G060464 or GRMZM2G142967 or GRMZM2G106099 or GRMZM2G142967 or GRMZM2G001524 or GRMZM2G142967 or GRMZM2G178576 or GRMZM2G029926 or GRMZM2G179854 or GRMZM2G029926 or GRMZM2G097084 or GRMZM2G029926 or GRMZM2G165083 or GRMZM2G029926 or GRMZM2G013478 or GRMZM2G029926 or GRMZM2G107616 or GRMZM2G029926 or GRMZM2G125893 or GRMZM2G029926 or ndk1 or GRMZM2G029926 or GRMZM5G833747 or GRMZM2G029926 or GRMZM2G060464 or GRMZM2G029926 or GRMZM2G106099 or GRMZM2G029926 or GRMZM2G001524 or GRMZM2G029926 or GRMZM2G178576 or GRMZM2G179854 or GRMZM2G097084 or GRMZM2G179854 or GRMZM2G165083 or GRMZM2G179854 or GRMZM2G013478 or GRMZM2G179854 or GRMZM2G107616 or GRMZM2G179854 or GRMZM2G125893 or GRMZM2G179854 or ndk1 or GRMZM2G179854 or GRMZM5G833747 or GRMZM2G179854 or GRMZM2G060464 or GRMZM2G179854 or GRMZM2G106099 or GRMZM2G179854 or GRMZM2G001524 or GRMZM2G179854 or GRMZM2G178576 or GRMZM2G097084 or GRMZM2G165083 or GRMZM2G097084 or GRMZM2G013478 or GRMZM2G097084 or GRMZM2G107616 or GRMZM2G097084 or GRMZM2G125893 or GRMZM2G097084 or ndk1 or GRMZM2G097084 or GRMZM5G833747 or GRMZM2G097084 or GRMZM2G060464 or GRMZM2G097084 or GRMZM2G106099 or GRMZM2G097084 or GRMZM2G001524 or GRMZM2G097084 or GRMZM2G178576 or GRMZM2G165083 or GRMZM2G013478 or GRMZM2G165083 or GRMZM2G107616 or GRMZM2G165083 or GRMZM2G125893 or GRMZM2G165083 or ndk1 or GRMZM2G165083 or GRMZM5G833747 or GRMZM2G165083 or GRMZM2G060464 or GRMZM2G165083 or GRMZM2G106099 or GRMZM2G165083 or GRMZM2G001524 or GRMZM2G165083 or GRMZM2G178576 or GRMZM2G013478 or GRMZM2G107616 or GRMZM2G013478 or GRMZM2G125893 or GRMZM2G013478 or ndk1 or GRMZM2G013478 or GRMZM5G833747 or GRMZM2G013478 or GRMZM2G060464 or GRMZM2G013478 or GRMZM2G106099 or GRMZM2G013478 or GRMZM2G001524 or GRMZM2G013478 or GRMZM2G178576 or GRMZM2G107616 or GRMZM2G125893 or GRMZM2G107616 or ndk1 or GRMZM2G107616 or GRMZM5G833747 or GRMZM2G107616 or GRMZM2G060464 or GRMZM2G107616 or GRMZM2G106099 or GRMZM2G107616 or GRMZM2G001524 or GRMZM2G107616 or GRMZM2G178576 or GRMZM2G125893 or ndk1 or GRMZM2G125893 or GRMZM5G833747 or GRMZM2G125893 or GRMZM2G060464 or GRMZM2G125893 or GRMZM2G106099 or GRMZM2G125893 or GRMZM2G001524 or GRMZM2G125893 or GRMZM2G178576 or ndk1 or GRMZM5G833747 or ndk1 or GRMZM2G060464 or ndk1 or GRMZM2G106099 or ndk1 or GRMZM2G001524 or ndk1 or GRMZM2G178576 or GRMZM5G833747 or GRMZM2G060464 or GRMZM5G833747 or GRMZM2G106099 or GRMZM5G833747 or GRMZM2G001524 or GRMZM5G833747 or GRMZM2G178576 or GRMZM2G060464 or GRMZM2G106099 or GRMZM2G060464 or GRMZM2G001524 or GRMZM2G060464 or GRMZM2G178576 or GRMZM2G106099 or GRMZM2G001524 or GRMZM2G106099 or GRMZM2G178576 or GRMZM2G001524 or GRMZM2G178576 or GRMZM2G013478

85. 2'-Deoxycytidine diphosphate oxidized-thioredoxin 2'-oxidoreductase
   Red-Thioredoxin + CDP → H2O + Ox-Thioredoxin + dCDP  (compartment p)
   Genes: GRMZM2G304362 or GRMZM2G323679

86. ATP CMP phosphotransferase (rev)
   ADP + CDP → CMP + ATP  (compartment p)
   Genes: GRMZM2G067453 or GRMZM2G079944 or GRMZM5G801436 or GRMZM2G079944 or GRMZM2G149281 or GRMZM5G801436 or GRMZM2G149281

87. ATP CDP phosphotransferase (fwd)
   ATP + CDP → CTP + ADP  (compartment p)
   Genes: GRMZM2G095302 or GRMZM2G050994 or GRMZM2G095302 or GRMZM2G163679 or GRMZM2G095302 or GRMZM2G023191 or GRMZM2G095302 or GRMZM2G142967 or GRMZM2G095302 or GRMZM2G029926 or GRMZM2G095302 or GRMZM2G179854 or GRMZM2G095302 or GRMZM2G097084 or GRMZM2G095302 or GRMZM2G165083 or GRMZM2G095302 or GRMZM2G013478 or GRMZM2G095302 or GRMZM2G107616 or GRMZM2G095302 or GRMZM2G125893 or GRMZM2G095302 or ndk1 or GRMZM2G095302 or GRMZM5G833747 or GRMZM2G095302 or GRMZM2G060464 or GRMZM2G095302 or GRMZM2G106099 or GRMZM2G095302 or GRMZM2G001524 or GRMZM2G095302 or GRMZM2G178576 or GRMZM2G050994 or GRMZM2G163679 or GRMZM2G050994 or GRMZM2G023191 or GRMZM2G050994 or GRMZM2G142967 or GRMZM2G050994 or GRMZM2G029926 or GRMZM2G050994 or GRMZM2G179854 or GRMZM2G050994 or GRMZM2G097084 or GRMZM2G050994 or GRMZM2G165083 or GRMZM2G050994 or GRMZM2G013478 or GRMZM2G050994 or GRMZM2G107616 or GRMZM2G050994 or GRMZM2G125893 or GRMZM2G050994 or ndk1 or GRMZM2G050994 or GRMZM5G833747 or GRMZM2G050994 or GRMZM2G060464 or GRMZM2G050994 or GRMZM2G106099 or GRMZM2G050994 or GRMZM2G001524 or GRMZM2G050994 or GRMZM2G178576 or GRMZM2G163679 or GRMZM2G023191 or GRMZM2G163679 or GRMZM2G142967 or GRMZM2G163679 or GRMZM2G029926 or GRMZM2G163679 or GRMZM2G179854 or GRMZM2G163679 or GRMZM2G097084 or GRMZM2G163679 or GRMZM2G165083 or GRMZM2G163679 or GRMZM2G013478 or GRMZM2G163679 or GRMZM2G107616 or GRMZM2G163679 or GRMZM2G125893 or GRMZM2G163679 or ndk1 or GRMZM2G163679 or GRMZM5G833747 or GRMZM2G163679 or GRMZM2G060464 or GRMZM2G163679 or GRMZM2G106099 or GRMZM2G163679 or GRMZM2G001524 or GRMZM2G163679 or GRMZM2G178576 or GRMZM2G023191 or GRMZM2G142967 or GRMZM2G023191 or GRMZM2G029926 or GRMZM2G023191 or GRMZM2G179854 or GRMZM2G023191 or GRMZM2G097084 or GRMZM2G023191 or GRMZM2G165083 or GRMZM2G023191 or GRMZM2G013478 or GRMZM2G023191 or GRMZM2G107616 or GRMZM2G023191 or GRMZM2G125893 or GRMZM2G023191 or ndk1 or GRMZM2G023191 or GRMZM5G833747 or GRMZM2G023191 or GRMZM2G060464 or GRMZM2G023191 or GRMZM2G106099 or GRMZM2G023191 or GRMZM2G001524 or GRMZM2G023191 or GRMZM2G178576 or GRMZM2G142967 or GRMZM2G029926 or GRMZM2G142967 or GRMZM2G179854 or GRMZM2G142967 or GRMZM2G097084 or GRMZM2G142967 or GRMZM2G165083 or GRMZM2G142967 or GRMZM2G013478 or GRMZM2G142967 or GRMZM2G107616 or GRMZM2G142967 or GRMZM2G125893 or GRMZM2G142967 or ndk1 or GRMZM2G142967 or GRMZM5G833747 or GRMZM2G142967 or GRMZM2G060464 or GRMZM2G142967 or GRMZM2G106099 or GRMZM2G142967 or GRMZM2G001524 or GRMZM2G142967 or GRMZM2G178576 or GRMZM2G029926 or GRMZM2G179854 or GRMZM2G029926 or GRMZM2G097084 or GRMZM2G029926 or GRMZM2G165083 or GRMZM2G029926 or GRMZM2G013478 or GRMZM2G029926 or GRMZM2G107616 or GRMZM2G029926 or GRMZM2G125893 or GRMZM2G029926 or ndk1 or GRMZM2G029926 or GRMZM5G833747 or GRMZM2G029926 or GRMZM2G060464 or GRMZM2G029926 or GRMZM2G106099 or GRMZM2G029926 or GRMZM2G001524 or GRMZM2G029926 or GRMZM2G178576 or GRMZM2G179854 or GRMZM2G097084 or GRMZM2G179854 or GRMZM2G165083 or GRMZM2G179854 or GRMZM2G013478 or GRMZM2G179854 or GRMZM2G107616 or GRMZM2G179854 or GRMZM2G125893 or GRMZM2G179854 or ndk1 or GRMZM2G179854 or GRMZM5G833747 or GRMZM2G179854 or GRMZM2G060464 or GRMZM2G179854 or GRMZM2G106099 or GRMZM2G179854 or GRMZM2G001524 or GRMZM2G179854 or GRMZM2G178576 or GRMZM2G097084 or GRMZM2G165083 or GRMZM2G097084 or GRMZM2G013478 or GRMZM2G097084 or GRMZM2G107616 or GRMZM2G097084 or GRMZM2G125893 or GRMZM2G097084 or ndk1 or GRMZM2G097084 or GRMZM5G833747 or GRMZM2G097084 or GRMZM2G060464 or GRMZM2G097084 or GRMZM2G106099 or GRMZM2G097084 or GRMZM2G001524 or GRMZM2G097084 or GRMZM2G178576 or GRMZM2G165083 or GRMZM2G013478 or GRMZM2G165083 or GRMZM2G107616 or GRMZM2G165083 or GRMZM2G125893 or GRMZM2G165083 or ndk1 or GRMZM2G165083 or GRMZM5G833747 or GRMZM2G165083 or GRMZM2G060464 or GRMZM2G165083 or GRMZM2G106099 or GRMZM2G165083 or GRMZM2G001524 or GRMZM2G165083 or GRMZM2G178576 or GRMZM2G013478 or GRMZM2G107616 or GRMZM2G013478 or GRMZM2G125893 or GRMZM2G013478 or ndk1 or GRMZM2G013478 or GRMZM5G833747 or GRMZM2G013478 or GRMZM2G060464 or GRMZM2G013478 or GRMZM2G106099 or GRMZM2G013478 or GRMZM2G001524 or GRMZM2G013478 or GRMZM2G178576 or GRMZM2G107616 or GRMZM2G125893 or GRMZM2G107616 or ndk1 or GRMZM2G107616 or GRMZM5G833747 or GRMZM2G107616 or GRMZM2G060464 or GRMZM2G107616 or GRMZM2G106099 or GRMZM2G107616 or GRMZM2G001524 or GRMZM2G107616 or GRMZM2G178576 or GRMZM2G125893 or ndk1 or GRMZM2G125893 or GRMZM5G833747 or GRMZM2G125893 or GRMZM2G060464 or GRMZM2G125893 or GRMZM2G106099 or GRMZM2G125893 or GRMZM2G001524 or GRMZM2G125893 or GRMZM2G178576 or ndk1 or GRMZM5G833747 or ndk1 or GRMZM2G060464 or ndk1 or GRMZM2G106099 or ndk1 or GRMZM2G001524 or ndk1 or GRMZM2G178576 or GRMZM5G833747 or GRMZM2G060464 or GRMZM5G833747 or GRMZM2G106099 or GRMZM5G833747 or GRMZM2G001524 or GRMZM5G833747 or GRMZM2G178576 or GRMZM2G060464 or GRMZM2G106099 or GRMZM2G060464 or GRMZM2G001524 or GRMZM2G060464 or GRMZM2G178576 or GRMZM2G106099 or GRMZM2G001524 or GRMZM2G106099 or GRMZM2G178576 or GRMZM2G001524 or GRMZM2G178576 or GRMZM2G013478

88. Uridine triphosphate pyrophosphohydrolase
   H2O + UTP → Diphosphate + UMP  (compartment p)
   Genes: GRMZM2G020295

89. ATP UDP phosphotransferase
   UDP + ATP → ADP + UTP  (q)
   Genes: GRMZM2G095302 or GRMZM2G050994 or GRMZM2G095302 or GRMZM2G163679 or GRMZM2G095302 or GRMZM2G023191 or GRMZM2G095302 or GRMZM2G142967 or GRMZM2G095302 or GRMZM2G029926 or GRMZM2G095302 or GRMZM2G179854 or GRMZM2G095302 or GRMZM2G097084 or GRMZM2G095302 or GRMZM2G165083 or GRMZM2G095302 or GRMZM2G013478 or GRMZM2G095302 or GRMZM2G107616 or GRMZM2G095302 or GRMZM2G125893 or GRMZM2G095302 or ndk1 or GRMZM2G095302 or GRMZM5G833747 or GRMZM2G095302 or GRMZM2G060464 or GRMZM2G095302 or GRMZM2G106099 or GRMZM2G095302 or GRMZM2G001524 or GRMZM2G095302 or GRMZM2G178576 or GRMZM2G050994 or GRMZM2G163679 or GRMZM2G050994 or GRMZM2G023191 or GRMZM2G050994 or GRMZM2G142967 or GRMZM2G050994 or GRMZM2G029926 or GRMZM2G050994 or GRMZM2G179854 or GRMZM2G050994 or GRMZM2G097084 or GRMZM2G050994 or GRMZM2G165083 or GRMZM2G050994 or GRMZM2G013478 or GRMZM2G050994 or GRMZM2G107616 or GRMZM2G050994 or GRMZM2G125893 or GRMZM2G050994 or ndk1 or GRMZM2G050994 or GRMZM5G833747 or GRMZM2G050994 or GRMZM2G060464 or GRMZM2G050994 or GRMZM2G106099 or GRMZM2G050994 or GRMZM2G001524 or GRMZM2G050994 or GRMZM2G178576 or GRMZM2G163679 or GRMZM2G023191 or GRMZM2G163679 or GRMZM2G142967 or GRMZM2G163679 or GRMZM2G029926 or GRMZM2G163679 or GRMZM2G179854 or GRMZM2G163679 or GRMZM2G097084 or GRMZM2G163679 or GRMZM2G165083 or GRMZM2G163679 or GRMZM2G013478 or GRMZM2G163679 or GRMZM2G107616 or GRMZM2G163679 or GRMZM2G125893 or GRMZM2G163679 or ndk1 or GRMZM2G163679 or GRMZM5G833747 or GRMZM2G163679 or GRMZM2G060464 or GRMZM2G163679 or GRMZM2G106099 or GRMZM2G163679 or GRMZM2G001524 or GRMZM2G163679 or GRMZM2G178576 or GRMZM2G023191 or GRMZM2G142967 or GRMZM2G023191 or GRMZM2G029926 or GRMZM2G023191 or GRMZM2G179854 or GRMZM2G023191 or GRMZM2G097084 or GRMZM2G023191 or GRMZM2G165083 or GRMZM2G023191 or GRMZM2G013478 or GRMZM2G023191 or GRMZM2G107616 or GRMZM2G023191 or GRMZM2G125893 or GRMZM2G023191 or ndk1 or GRMZM2G023191 or GRMZM5G833747 or GRMZM2G023191 or GRMZM2G060464 or GRMZM2G023191 or GRMZM2G106099 or GRMZM2G023191 or GRMZM2G001524 or GRMZM2G023191 or GRMZM2G178576 or GRMZM2G142967 or GRMZM2G029926 or GRMZM2G142967 or GRMZM2G179854 or GRMZM2G142967 or GRMZM2G097084 or GRMZM2G142967 or GRMZM2G165083 or GRMZM2G142967 or GRMZM2G013478 or GRMZM2G142967 or GRMZM2G107616 or GRMZM2G142967 or GRMZM2G125893 or GRMZM2G142967 or ndk1 or GRMZM2G142967 or GRMZM5G833747 or GRMZM2G142967 or GRMZM2G060464 or GRMZM2G142967 or GRMZM2G106099 or GRMZM2G142967 or GRMZM2G001524 or GRMZM2G142967 or GRMZM2G178576 or GRMZM2G029926 or GRMZM2G179854 or GRMZM2G029926 or GRMZM2G097084 or GRMZM2G029926 or GRMZM2G165083 or GRMZM2G029926 or GRMZM2G013478 or GRMZM2G029926 or GRMZM2G107616 or GRMZM2G029926 or GRMZM2G125893 or GRMZM2G029926 or ndk1 or GRMZM2G029926 or GRMZM5G833747 or GRMZM2G029926 or GRMZM2G060464 or GRMZM2G029926 or GRMZM2G106099 or GRMZM2G029926 or GRMZM2G001524 or GRMZM2G029926 or GRMZM2G178576 or GRMZM2G179854 or GRMZM2G097084 or GRMZM2G179854 or GRMZM2G165083 or GRMZM2G179854 or GRMZM2G013478 or GRMZM2G179854 or GRMZM2G107616 or GRMZM2G179854 or GRMZM2G125893 or GRMZM2G179854 or ndk1 or GRMZM2G179854 or GRMZM5G833747 or GRMZM2G179854 or GRMZM2G060464 or GRMZM2G179854 or GRMZM2G106099 or GRMZM2G179854 or GRMZM2G001524 or GRMZM2G179854 or GRMZM2G178576 or GRMZM2G097084 or GRMZM2G165083 or GRMZM2G097084 or GRMZM2G013478 or GRMZM2G097084 or GRMZM2G107616 or GRMZM2G097084 or GRMZM2G125893 or GRMZM2G097084 or ndk1 or GRMZM2G097084 or GRMZM5G833747 or GRMZM2G097084 or GRMZM2G060464 or GRMZM2G097084 or GRMZM2G106099 or GRMZM2G097084 or GRMZM2G001524 or GRMZM2G097084 or GRMZM2G178576 or GRMZM2G165083 or GRMZM2G013478 or GRMZM2G165083 or GRMZM2G107616 or GRMZM2G165083 or GRMZM2G125893 or GRMZM2G165083 or ndk1 or GRMZM2G165083 or GRMZM5G833747 or GRMZM2G165083 or GRMZM2G060464 or GRMZM2G165083 or GRMZM2G106099 or GRMZM2G165083 or GRMZM2G001524 or GRMZM2G165083 or GRMZM2G178576 or GRMZM2G013478 or GRMZM2G107616 or GRMZM2G013478 or GRMZM2G125893 or GRMZM2G013478 or ndk1 or GRMZM2G013478 or GRMZM5G833747 or GRMZM2G013478 or GRMZM2G060464 or GRMZM2G013478 or GRMZM2G106099 or GRMZM2G013478 or GRMZM2G001524 or GRMZM2G013478 or GRMZM2G178576 or GRMZM2G107616 or GRMZM2G125893 or GRMZM2G107616 or ndk1 or GRMZM2G107616 or GRMZM5G833747 or GRMZM2G107616 or GRMZM2G060464 or GRMZM2G107616 or GRMZM2G106099 or GRMZM2G107616 or GRMZM2G001524 or GRMZM2G107616 or GRMZM2G178576 or GRMZM2G125893 or ndk1 or GRMZM2G125893 or GRMZM5G833747 or GRMZM2G125893 or GRMZM2G060464 or GRMZM2G125893 or GRMZM2G106099 or GRMZM2G125893 or GRMZM2G001524 or GRMZM2G125893 or GRMZM2G178576 or ndk1 or GRMZM5G833747 or ndk1 or GRMZM2G060464 or ndk1 or GRMZM2G106099 or ndk1 or GRMZM2G001524 or ndk1 or GRMZM2G178576 or GRMZM5G833747 or GRMZM2G060464 or GRMZM5G833747 or GRMZM2G106099 or GRMZM5G833747 or GRMZM2G001524 or GRMZM5G833747 or GRMZM2G178576 or GRMZM2G060464 or GRMZM2G106099 or GRMZM2G060464 or GRMZM2G001524 or GRMZM2G060464 or GRMZM2G178576 or GRMZM2G106099 or GRMZM2G001524 or GRMZM2G106099 or GRMZM2G178576 or GRMZM2G001524 or GRMZM2G178576 or GRMZM2G013478

Subsystem: Pyrimidine metabolism